One subsystem of Path2Models BMID000000141573, a genome-scale metabolic model of Burkholderia mallei (strain ATCC 23344): 2 reactions and 2 genes.
The model assigns no subsystems; reactions are grouped by the KEGG pathway of their KEGG reaction, so a group may be only a fragment of its pathway. Arrows are two-way because the pipeline did not curate directions.

1. UDP-glucose:N-acylsphingosine D-glucosyltransferase, EC 2.4.1.80
   H(+) + UDP + beta-D-glucosyl-(1<->1)-ceramide <=> N-acylsphingosine + UDP-D-glucose(2-)  (intracellular)
   Genes: BMA0578 or BMA3350

2. D-Glucosyl-N-acylsphingosine glucohydrolase, EC 3.2.1.45, 3.2.1.62
   H2O + beta-D-glucosyl-(1<->1)-ceramide <=> N-acylsphingosine + D-glucopyranose  (intracellular)
   Genes: BMA0578 or BMA3350

Subsystem: Sphingolipid metabolism